Propanoate metabolism in Lacticaseibacillus casei LcA
Subsystem of Lactobacillus casei LcA strain Actimel (Tjmoutinho/Lactobacillus), a genome-scale metabolic model of Lacticaseibacillus casei LcA. It holds 8 reactions and 11 genes.
The model file names no subsystems; reactions are grouped by the subsystem or pathway that their identifiers have in BiGG, VMH, KEGG or MetaCyc, so a group may be only a fragment of its pathway.

1. (S)-2-Methyl-3-oxopropanoyl-CoA:pyruvate carboxyltransferase, EC 2.1.3.1
   Pyruvate + D-methylmalonyl-CoA <-> Oxaloacetate + Propionyl-CoA  (cytosol)
   Genes: 1312920_._5_._peg_._1673

2. Malonyl-CoA:pyruvate carboxytransferase, EC 2.1.3.1
   Pyruvate + Malonyl-CoA <-> Acetyl-CoA + Oxaloacetate  (cytosol)
   Genes: 1312920_._5_._peg_._1673

3. propanoyl-CoA:formate C-propanoyltransferase, EC 2.3.1.-, 2.3.1.54
   CoA + 2-Oxobutyrate <-> Formate + Propionyl-CoA  (cytosol)
   Genes: 1312920_._5_._peg_._1625

4. propanoyl-CoA:phosphate propanoyltransferase, EC 2.3.1.-, 2.3.1.222, 2.3.1.8
   Phosphate + Propionyl-CoA <-> CoA + Propionyl phosphate  (cytosol)
   Genes: 1312920_._5_._peg_._1139

5. ATP:propanoate phosphotransferase, EC 2.7.2.1, 2.7.2.15
   ATP + Propionate <-> ADP + Propionyl phosphate  (cytosol)
   Genes: 1312920_._5_._peg_._164 or 1312920_._5_._peg_._2361

6. 3-oxopropanoate:NADP+ oxidoreductase (CoA-malonylating), EC 1.2.1.-, 1.2.1.18, 1.2.1.75
   NADP + CoA + 3-Oxopropanoate <-> NADPH + H+ + Malonyl-CoA  (cytosol)
   Genes: 1312920_._5_._peg_._107

7. (S)-Methylmalonyl-CoA hydrolase, EC 3.1.2.17
   H2O + D-methylmalonyl-CoA <-> CoA + H+ + Methylmalonate  (cytosol)
   Genes: 1312920_._5_._peg_._2156

8. 2-Hydroxybutyrate:NAD+ oxidoreductase, EC 1.1.1.27
   NAD + 2-Hydroxybutyrate <-> NADH + H+ + 2-Oxobutyrate  (cytosol)
   Genes: 1312920_._5_._peg_._1530 or 1312920_._5_._peg_._2729 or 1312920_._5_._peg_._2789 or 1312920_._5_._peg_._695